UMP biosynthesis III in Roseibium suaedae
Subsystem of Roseibium_suaedae (AuReMe/HoloInteract), a genome-scale metabolic model of Roseibium suaedae. It holds 5 reactions and 7 genes.

- 2 ATP + L-glutamine + hydrogencarbonate + H2O → L-glutamate + carbamoyl phosphate + 2 ADP + phosphate + 2 H+ in the cytosol. glutamine-hydrolyzing carbamoyl-phosphate synthase small subunit, encoded by (BUA94_RS11045) or (BUA94_RS11060).
- L-aspartate + carbamoyl phosphate ⇌ H+ + N-carbamoyl-L-aspartate + phosphate in the cytosol. aspartate carbamoyltransferase catalytic subunit, encoded by BUA94_RS08060.
- (S)-dihydroorotate + H2O ⇌ H+ + N-carbamoyl-L-aspartate in the cytosol. dihydroorotase, encoded by (BUA94_RS08065) or (BUA94_RS03605).
- orotidine 5'-phosphate + diphosphate ⇌ 5-phospho-α-D-ribose 1-diphosphate + orotate in the cytosol. orotate phosphoribosyltransferase, encoded by BUA94_RS06335.
- H+ + orotidine 5'-phosphate → CO2 + UMP in the cytosol. orotidine-5'-phosphate decarboxylase, encoded by BUA94_RS16845.

Genes: BUA94_RS08060, BUA94_RS11045, BUA94_RS11060, BUA94_RS08065, BUA94_RS03605, BUA94_RS06335, BUA94_RS16845